BL7 (wtscott31/megasphaera-mjr8396c-gem): L-isoleucine degradation I
Organism: an organism or community that the file does not name
31 reactions and 10 genes.

- CoA + 3-Oxoadipyl-CoA → Acetyl-CoA + Succinyl-CoA in the cytosol. Succinyl-CoA:acetyl-CoA C-acyltransferase (EC 2.3.1.16, 2.3.1.9), encoded by APHX01000022_1_45 or APHX01000022_1_46.
- Acetyl-CoA + Propionyl-CoA ⇌ CoA + 2-Methylacetoacetyl-CoA in the cytosol. acetyl-CoA:propanoyl-CoA 2-C-acetyltransferase (EC 2.3.1.16, 2.3.1.9), encoded by APHX01000022_1_45 or APHX01000022_1_46.
- Acetyl-CoA + Butyryl-CoA ⇌ CoA + 3-Oxohexanoyl-CoA in the cytosol. butanoyl-CoA:acetyl-CoA C-butanoyltransferase (EC 2.3.1.16, 2.3.1.9), encoded by APHX01000022_1_45 or APHX01000022_1_46.
- Acetyl-CoA + Octanoyl-CoA ⇌ CoA + 3-Oxodecanoyl-CoA in the cytosol. Octanoyl-CoA:acetyl-CoA C-acyltransferase (EC 2.3.1.16, 2.3.1.9), encoded by APHX01000022_1_45 or APHX01000022_1_46.
- Acetyl-CoA + Myristoyl-CoA ⇌ CoA + 3-Oxopalmitoyl-CoA in the cytosol. myristoyl-CoA:acetylCoA C-myristoyltransferase (EC 2.3.1.16, 2.3.1.9), encoded by APHX01000022_1_45 or APHX01000022_1_46.
- Acetyl-CoA + Decanoyl-CoA ⇌ CoA + 3-Oxododecanoyl-CoA in the cytosol. Decanoyl-CoA:acetyl-CoA C-acyltransferase (EC 2.3.1.16, 2.3.1.9), encoded by APHX01000022_1_45 or APHX01000022_1_46.
- Acetyl-CoA + Hexanoyl-CoA ⇌ CoA + 3-Oxooctanoyl-CoA in the cytosol. Hexanoyl-CoA:acetyl-CoA C-acyltransferase (EC 2.3.1.16, 2.3.1.9), encoded by APHX01000022_1_45 or APHX01000022_1_46.
- CoA + Benzoyl acetyl-CoA ⇌ H+ + Acetyl-CoA + Benzoyl-CoA in the cytosol. rxn03796 (EC 2.3.1.16, 2.3.1.9), encoded by APHX01000022_1_45 or APHX01000022_1_46.
- Acetyl-CoA + Acyl-CoA ⇌ CoA + 3-Oxoacyl-CoA in the cytosol. Acyl-CoA:acetyl-CoA C-acyltransferase (EC 2.3.1.16, 2.3.1.9), encoded by APHX01000022_1_45 or APHX01000022_1_46.
- Acetyl-CoA + Lauroyl-CoA ⇌ CoA + 3-Oxotetradecanoyl-CoA in the cytosol. Lauroyl-CoA:acetyl-CoA C-acyltransferase (EC 2.3.1.16, 2.3.1.9), encoded by APHX01000022_1_45 or APHX01000022_1_46.
- Acetyl-CoA + OPC6-CoA ⇌ CoA + 3-Oxo-OPC8-CoA in the cytosol. rxn07681 (EC 2.3.1.16, 2.3.1.9), encoded by APHX01000022_1_45 or APHX01000022_1_46.
- Acetyl-CoA + OPC4-CoA ⇌ CoA + 3-Oxo-OPC6-CoA in the cytosol. rxn07685 (EC 2.3.1.16, 2.3.1.9), encoded by APHX01000022_1_45 or APHX01000022_1_46.
- Acetyl-CoA + (+)-7-Isojasmonic acid CoA ⇌ CoA + 3-Oxo-OPC4-CoA in the cytosol. rxn07689 (EC 2.3.1.16, 2.3.1.9), encoded by APHX01000022_1_45 or APHX01000022_1_46.
- Acetyl-CoA + (4Z,7Z,10Z,13Z,16Z,19Z)-Docosahexaenoyl-CoA ⇌ CoA + (6Z,9Z,12Z,15Z,18Z,21Z)-3-Oxotetracosahexa-6,9,12,15,18,21-enoyl-CoA in the cytosol. rxn07727 (EC 2.3.1.16, 2.3.1.9), encoded by APHX01000022_1_45 or APHX01000022_1_46.
- Acetyl-CoA + (4Z,7Z,10Z,13Z,16Z)-Docosapentaenoyl-CoA ⇌ CoA + (6Z,9Z,12Z,15Z,18Z)-3-Oxotetracosapenta-6,9,12,15,18-enoyl-CoA in the cytosol. rxn07743 (EC 2.3.1.16, 2.3.1.9), encoded by APHX01000022_1_45 or APHX01000022_1_46.
- CoA + 7-Methyl-3-oxo-6-octenoyl-CoA ⇌ Acetyl-CoA + 5-Methylhex-4-enoyl-CoA in the cytosol. 7-methyl-3-oxo-6-octenoyl-CoA:acetyl-CoA C-acyltransferase (EC 2.3.1.16, 2.3.1.9), encoded by APHX01000022_1_45 or APHX01000022_1_46.
- CoA + 5-Methyl-3-oxo-4-hexenoyl-CoA ⇌ H+ + Acetyl-CoA + Dimethylacryloyl-CoA in the cytosol. 3-methylcrotonyl-CoA:acetyl-CoA C-acyltransferase (EC 2.3.1.16, 2.3.1.9), encoded by APHX01000022_1_45 or APHX01000022_1_46.
- 2-Oxoglutarate + L-Leucine ⇌ L-Glutamate + 4MOP in the cytosol. L-Leucine:2-oxoglutarate aminotransferase (EC 2.6.1.42), encoded by APHX01000037_1_33.
- 2-Oxoglutarate + L-Valine ⇌ L-Glutamate + 3-Methyl-2-oxobutanoate in the cytosol. L-Valine:2-oxoglutarate aminotransferase (EC 2.6.1.42), encoded by APHX01000037_1_33.
- 2-Oxoglutarate + L-Isoleucine ⇌ L-Glutamate + 3MOP in the cytosol. L-Isoleucine:2-oxoglutarate aminotransferase (EC 2.6.1.42), encoded by APHX01000037_1_33.
- NAD + CoA + 3MOP → CO2 + NADH + 2-Methylbutyryl-CoA in the cytosol. (S)-3-methyl-2-oxopentanoate:NAD+ 2-oxidoreductase (CoA-methylbutanoylating) (EC 1.2.1.25), no gene assigned.
- H+ + FAD + 2-Methylbutyryl-CoA ⇌ FADH2 + Tiglyl-CoA in the cytosol. Branched-chain acyl-CoA dehydrogenase (EC 1.3.8.5), encoded by APHX01000004_1_65 or APHX01000023_1_102 or APHX01000032_1_9 or APHX01000038_1_34 or APHX01000142_1_3.
- H+ + NADH + Tiglyl-CoA → NAD + 2-Methylbutyryl-CoA in the cytosol. 2-methyl-branched-chain-acyl-CoA:NAD+ 2-oxidoreductase (EC 1.3.8.5), encoded by APHX01000004_1_65 or APHX01000023_1_102 or APHX01000032_1_9 or APHX01000038_1_34 or APHX01000142_1_3.
- 2-methyl-3-hydroxy-butyryl-CoA ⇌ H2O + Tiglyl-CoA in the cytosol. (2S,3S)-3-Hydroxy-2-methylbutanoyl-CoA hydro-liase (EC 4.2.1.150), encoded by APHX01000071_1_31.
- NAD + CoA + 3-Methyl-2-oxobutanoate → CO2 + NADH + Isobutyryl-CoA in the cytosol. 3-methyl-2-oxobutanoate:NAD+ oxidoreductase (CoA-mehtylpropanoylating) (EC 1.2.1.25), no gene assigned.
- NAD + CoA + 4MOP → CO2 + NADH + Isovaleryl-CoA in the cytosol. 4-methyl-2-oxopentanoate:NAD+ oxidoreductase (CoA-mehtylpropanoylating) (EC 1.2.1.25), no gene assigned.
- (S)-3-Hydroxybutyryl-CoA ⇌ H2O + Crotonyl-CoA in the cytosol. (S)-3-Hydroxybutanoyl-CoA hydro-lyase (EC 4.2.1.55), encoded by APHX01000071_1_31 or APHX01000142_1_2.
- (R)-3-Hydroxybutanoyl-CoA ⇌ H2O + Crotonyl-CoA in the cytosol. (3R)-3-Hydroxybutanoyl-CoA hydro-lyase (EC 4.2.1.55), encoded by APHX01000071_1_31 or APHX01000142_1_2.
- H2O + H+ + Crotonyl-CoA ⇌ 3-Hydroxybutanoyl-CoA in the cytosol. rxn03874 (EC 4.2.1.55), encoded by APHX01000071_1_31 or APHX01000142_1_2.
- CoA + 3alpha,7alpha-Dihydroxy-5beta-24-oxocholestanoyl-CoA → Propionyl-CoA + Chenodeoxyglycocholoyl-CoA in the cytosol. acetyl-CoA C-acyltransferase, putative / 3-ketoacyl-CoA thiolase, putative (EC 2.3.1.16, 2.3.1.9), encoded by APHX01000022_1_45 or APHX01000022_1_46.
- CoA + 3-Oxostearoyl-CoA → H+ + Acetyl-CoA + Palmitoyl-CoA in the cytosol. 3-ketoacyl-CoA thiolase (EC 2.3.1.16, 2.3.1.9), encoded by APHX01000022_1_45 or APHX01000022_1_46.

Genes: APHX01000022_1_45, APHX01000022_1_46, APHX01000037_1_33, APHX01000071_1_31, APHX01000142_1_2, APHX01000004_1_65, APHX01000023_1_102, APHX01000032_1_9, APHX01000038_1_34, APHX01000142_1_3